A KEGG organism pathway
Organism: Chlamydia trachomatis Sweden2 (Prokaryotes > Bacteria > Chlamydiota > Chlamydia)
Derived from the reference map by orthology, which does not show that the pathway is active here.

[Reaction sequence 1]
(1) beta-D-Glucose 6-phosphate => D-Glucono-1,5-lactone 6-phosphate. beta-D-Glucose 6-phosphate + NADP+ <=> D-Glucono-1,5-lactone 6-phosphate + NADPH + H+ (R02736, EC 1.1.1.363, 1.1.1.49). Catalysed by glucose-6-phosphate 1-dehydrogenase: zwf (SW2_1861). Alternatively: beta-D-Glucose 6-phosphate + NAD+ <=> D-Glucono-1,5-lactone 6-phosphate + NADH + H+ (R10907, EC 1.1.1.363). Catalysed by glucose-6-phosphate 1-dehydrogenase: zwf.
(2) D-Glucono-1,5-lactone 6-phosphate => 6-Phospho-D-gluconate. D-Glucono-1,5-lactone 6-phosphate + H2O <=> 6-Phospho-D-gluconate (R02035, EC 3.1.1.31). Catalysed by 6-phosphogluconolactonase: devB (SW2_1871).
(3) 6-Phospho-D-gluconate => D-Ribulose 5-phosphate. 6-Phospho-D-gluconate + NADP+ <=> D-Ribulose 5-phosphate + CO2 + NADPH + H+ (R01528, EC 1.1.1.44). Catalysed by 6-phosphogluconate dehydrogenase: gnd (SW2_0641). Alternatively: 6-Phospho-D-gluconate + NAD+ <=> D-Ribulose 5-phosphate + CO2 + NADH + H+ (R10221, EC 1.1.1.343). Catalysed by 6-phosphogluconate dehydrogenase: gnd.
(4) D-Ribulose 5-phosphate <=> D-Xylulose 5-phosphate (R01529, EC 5.1.3.1). Catalysed by ribulose-phosphate 3-epimerase: araD (SW2_1221).
(5) From the product of step 3: D-Ribulose 5-phosphate <=> D-Ribose 5-phosphate. D-Ribose 5-phosphate <=> D-Ribulose 5-phosphate (R01056, EC 5.3.1.6). Catalysed by ribose 5-phosphate isomerase A: rpiA (SW2_2141).
(6) D-Ribose 5-phosphate + D-Xylulose 5-phosphate <=> Sedoheptulose 7-phosphate + D-Glyceraldehyde 3-phosphate. Sedoheptulose 7-phosphate + D-Glyceraldehyde 3-phosphate <=> D-Ribose 5-phosphate + D-Xylulose 5-phosphate (R01641, EC 2.2.1.1). Catalysed by transketolase: tktB (SW2_7621).
(7) Sedoheptulose 7-phosphate + D-Glyceraldehyde 3-phosphate <=> D-Erythrose 4-phosphate + D-Fructose 6-phosphate (R08575, EC 2.2.1.2). Catalysed by transaldolase: tal (SW2_3151).
(8) D-Erythrose 4-phosphate + D-Xylulose 5-phosphate <=> D-Fructose 6-phosphate + D-Glyceraldehyde 3-phosphate. D-Fructose 6-phosphate + D-Glyceraldehyde 3-phosphate <=> D-Erythrose 4-phosphate + D-Xylulose 5-phosphate (R01067, EC 2.2.1.1). Catalysed by transketolase: tktB.
(9) D-Fructose 6-phosphate <=> alpha-D-Glucose 6-phosphate. alpha-D-Glucose 6-phosphate <=> D-Fructose 6-phosphate (R13199, EC 5.3.1.9). Catalysed by glucose-6-phosphate isomerase: pgi (SW2_3831).
(10) alpha-D-Glucose 6-phosphate <=> beta-D-Glucose 6-phosphate (R02739, EC 5.3.1.9). Catalysed by glucose-6-phosphate isomerase: pgi.

[Further reactions]
  D-Fructose 6-phosphate => D-Fructose 1,6-bisphosphate. ATP + D-Fructose 6-phosphate <=> ADP + D-Fructose 1,6-bisphosphate (R00756, EC 2.7.1.11). Catalysed by 6-phosphofructokinase 1: pfkA (SW2_2061).
  D-Fructose 1,6-bisphosphate <=> D-Glyceraldehyde 3-phosphate. D-Fructose 1,6-bisphosphate <=> Glycerone phosphate + D-Glyceraldehyde 3-phosphate (R01068, EC 4.1.2.13). Catalysed by fructose-bisphosphate aldolase, class I: dhnA (SW2_2161).
  D-Fructose 6-phosphate <=> D-Fructose 1,6-bisphosphate. Diphosphate + D-Fructose 6-phosphate <=> Orthophosphate + D-Fructose 1,6-bisphosphate (R00764, EC 2.7.1.90). Catalysed by diphosphate-dependent phosphofructokinase: pfkA_2 (SW2_2081).
  alpha-D-Glucose 6-phosphate <=> beta-D-Fructose 6-phosphate (R02740, EC 5.3.1.9). Catalysed by glucose-6-phosphate isomerase: pgi.

[Compounds on the reference map, across all species]
Pyruvate; D-Glucose; D-Fructose 6-phosphate; D-Ribose 5-phosphate; D-Glyceraldehyde 3-phosphate; 5-Phospho-alpha-D-ribose 1-diphosphate; D-Ribose; 3-Phospho-D-glycerate; D-Glucono-1,5-lactone; D-Ribulose 5-phosphate; 2-Dehydro-3-deoxy-D-gluconate; beta-D-Glucose; D-Xylulose 5-phosphate; D-Gluconic acid; D-Glycerate; D-Erythrose 4-phosphate; 6-Phospho-D-gluconate; D-Fructose 1,6-bisphosphate; D-Glyceraldehyde; alpha-D-Ribose 1-phosphate; 2-Phospho-D-glycerate; alpha-D-Glucose 6-phosphate; 2-Deoxy-D-ribose 1-phosphate; 2-Deoxy-D-ribose 5-phosphate; D-Ribose 1,5-bisphosphate; beta-D-Glucose 6-phosphate; D-Ribulose 1,5-bisphosphate; 6-Phospho-2-dehydro-D-gluconate; D-Glucono-1,5-lactone 6-phosphate; Deoxyribose; Sedoheptulose; 2-Amino-2-deoxy-D-gluconate; 2-Dehydro-3-deoxy-6-phospho-D-gluconate; Sedoheptulose 7-phosphate; D-arabino-Hex-3-ulose 6-phosphate; 2-Keto-D-gluconic acid; D-Glucosaminate-6-phosphate

The pathway described above: Pentose phosphate pathway - Chlamydia trachomatis Sweden2
KEGG pathway csw00030
Class: Metabolism > Carbohydrate metabolism

The pentose phosphate pathway is a process of glucose turnover that produces NADPH as reducing equivalents and pentoses as essential parts of nucleotides. There are two different phases in the pathway. One is irreversible oxidative phase in which glucose-6P is converted to ribulose-5P by oxidative decarboxylation, and NADPH is generated. The other is reversible non-oxidative phase in which phosphorylated sugars are interconverted to generate xylulose-5P, ribulose-5P, and ribose-5P. Phosphoribosyl pyrophosphate (PRPP) formed from ribose-5P is an activated compound used in the biosynthesis of histidine and purine/pyrimidine nucleotides. This pathway map also shows the Entner-Doudoroff pathway where 6-P-gluconate is dehydrated and then cleaved into pyruvate and glyceraldehyde-3P.

[Modules complete in this genome]
  Pentose phosphate pathway (Pentose phosphate cycle) (M00004)
  Pentose phosphate pathway, oxidative phase, glucose-6P => ribulose-5P (M00006)
  Pentose phosphate pathway, non-oxidative phase, fructose-6P => ribose-5P (M00007)

[Related pathways]
  Glycolysis / Gluconeogenesis; Purine metabolism; Pyrimidine metabolism; Glyoxylate and dicarboxylate metabolism
